Lactobacillus aviarius strain UMNLAv13 (Tjmoutinho/Lactobacillus): Glycolysis / Gluconeogenesis
Organism: Ligilactobacillus aviarius
21 reactions and 25 genes.
The model file names no subsystems; reactions are grouped by the subsystem or pathway that their identifiers have in BiGG, VMH, KEGG or MetaCyc, so a group may be only a fragment of its pathway.

1. ITP:oxaloacetate carboxy-lyase (adding ITP; phosphoenolpyruvate-forming) (rxn00519_c), EC 4.1.1.32
   Oxaloacetate + ITP <-> CO2 + Phosphoenolpyruvate + IDP  (cytosol)
   Genes: 1606__SBML_DOT=SBML_DOT__peg_._924

2. ATP:pyruvate 2-O-phosphotransferase (rxn00148_c), EC 2.7.1.40
   ATP + Pyruvate <-> ADP + Phosphoenolpyruvate + H+  (cytosol)
   Genes: 1606__SBML_DOT=SBML_DOT__peg_._991

3. 2-phospho-D-glycerate hydro-lyase (phosphoenolpyruvate-forming) (rxn00459_c), EC 4.2.1.11
   2-Phospho-D-glycerate <-> H2O + Phosphoenolpyruvate  (cytosol)
   Genes: 1606__SBML_DOT=SBML_DOT__peg_._246 or 1606__SBML_DOT=SBML_DOT__peg_._491

4. Salicin 6-phosphate glucohydrolase (rxn03482_c), EC 3.2.1.86
   H2O + Salicin-6P -> beta-D-Glucose 6-phosphate + Saligenin  (cytosol)
   Genes: 1606__SBML_DOT=SBML_DOT__peg_._224 or 1606__SBML_DOT=SBML_DOT__peg_._224

5. beta-D-Glucose 6-phosphate ketol-isomerase (rxn02380_c), EC 5.3.1.9
   beta-D-Glucose 6-phosphate <-> D-fructose-6-phosphate  (cytosol)
   Genes: 1606__SBML_DOT=SBML_DOT__peg_._378

6. ATP:beta-D-glucose 6-phosphotransferase (rxn01169_c), EC 2.7.1.1, 2.7.1.2
   ATP + beta-D-Glucose <-> ADP + H+ + beta-D-Glucose 6-phosphate  (cytosol)
   Genes: 1606__SBML_DOT=SBML_DOT__peg_._915

7. alpha-D-Glucose 6-phosphate ketol-isomerase (rxn01977_c), EC 5.1.3.15, 5.3.1.9
   D-glucose-6-phosphate <-> beta-D-Glucose 6-phosphate  (cytosol)
   Genes: 1606__SBML_DOT=SBML_DOT__peg_._378

8. D-Glyceraldehyde-3-phosphate:NAD+ oxidoreductase(phosphorylating) (rxn00781_c), EC 1.2.1.12, 1.2.1.59
   NAD + Phosphate + Glyceraldehyde3-phosphate <-> NADH + H+ + 1,3-Bisphospho-D-glycerate  (cytosol)
   Genes: 1606__SBML_DOT=SBML_DOT__peg_._106 or 1606__SBML_DOT=SBML_DOT__peg_._1237 or 1606__SBML_DOT=SBML_DOT__peg_._263 or 1606__SBML_DOT=SBML_DOT__peg_._297 or 1606__SBML_DOT=SBML_DOT__peg_._488

9. ATP:3-phospho-D-glycerate 1-phosphotransferase (rxn01100_c), EC 2.7.2.3
   ATP + 3-Phosphoglycerate <-> ADP + 1,3-Bisphospho-D-glycerate  (cytosol)
   Genes: 1606__SBML_DOT=SBML_DOT__peg_._489

10. 3-phospho-D-glycerate 1,2-phosphomutase (rxn01216_c), EC 5.4.2.1, 5.4.2.4
   H+ + 1,3-Bisphospho-D-glycerate <-> DPG  (cytosol)
   Genes: 1606__SBML_DOT=SBML_DOT__peg_._369

11. GTP:oxaloacetate carboxy-lyase (adding GTP;phosphoenolpyruvate-forming) (rxn00305_c), EC 4.1.1.32
   Oxaloacetate + GTP -> CO2 + GDP + Phosphoenolpyruvate  (cytosol)
   Genes: 1606__SBML_DOT=SBML_DOT__peg_._924

12. (S)-Lactate:NAD+ oxidoreductase (rxn00499_c), EC 1.1.1.27
   NAD + L-Lactate <-> NADH + Pyruvate + H+  (cytosol)
   Genes: 1606__SBML_DOT=SBML_DOT__peg_._723 or 1606__SBML_DOT=SBML_DOT__peg_._723

13. pyruvate:thiamin diphosphate acetaldehydetransferase (decarboxylating) (rxn00011_c), EC 1.2.4.1, 2.2.1.6, 4.1.1.1
   Pyruvate + TPP + H+ -> CO2 + 2-Hydroxyethyl-ThPP  (cytosol)
   Genes: 1606__SBML_DOT=SBML_DOT__peg_._225 or (1606__SBML_DOT=SBML_DOT__peg_._948 and 1606__SBML_DOT=SBML_DOT__peg_._949) or 1606__SBML_DOT=SBML_DOT__peg_._225

14. 2-(alpha-Hydroxyethyl)thiamine diphosphate:lipoamide (rxn02342_c), EC 1.2.4.1
   Lipoamide + 2-Hydroxyethyl-ThPP <-> TPP + S-Acetyldihydrolipoamide  (cytosol)
   Genes: 1606__SBML_DOT=SBML_DOT__peg_._948 and 1606__SBML_DOT=SBML_DOT__peg_._949

15. rxn00544 (rxn00544_c), EC 4.1.1.1
   TPP + Acetaldehyde <-> 2-Hydroxyethyl-ThPP  (cytosol)
   Genes: 1606__SBML_DOT=SBML_DOT__peg_._225 or 1606__SBML_DOT=SBML_DOT__peg_._225

16. acetyl-CoA:enzyme N6-(dihydrolipoyl)lysine S-acetyltransferase (rxn01871_c), EC 2.3.1.12
   Acetyl-CoA + Dihydrolipoamide <-> CoA + S-Acetyldihydrolipoamide  (cytosol)
   Genes: 1606__SBML_DOT=SBML_DOT__peg_._950

17. D-glyceraldehyde-3-phosphate aldose-ketose-isomerase (rxn00747_c), EC 5.3.1.1
   Glyceraldehyde3-phosphate <-> Glycerone-phosphate  (cytosol)
   Genes: 1606__SBML_DOT=SBML_DOT__peg_._490

18. Arbutin 6-phosphate glucohydrolase (rxn03481_c), EC 3.2.1.86
   H2O + Arbutin-6P -> Quinol + beta-D-Glucose 6-phosphate  (cytosol)
   Genes: 1606__SBML_DOT=SBML_DOT__peg_._224 or 1606__SBML_DOT=SBML_DOT__peg_._224

19. 2-Phospho-D-glycerate 2,3-phosphomutase (rxn01106_c), EC 5.4.2.1, 5.4.2.11, 5.4.2.12
   2-Phospho-D-glycerate <-> 3-Phosphoglycerate  (cytosol)
   Genes: 1606__SBML_DOT=SBML_DOT__peg_._1162 or 1606__SBML_DOT=SBML_DOT__peg_._1293 or 1606__SBML_DOT=SBML_DOT__peg_._601

20. alpha-D-Glucose 1-phosphate 1,6-phosphomutase (rxn00704_c), EC 5.4.2.2, 5.4.2.5
   Glucose-1-phosphate <-> D-glucose-6-phosphate  (cytosol)
   Genes: 1606__SBML_DOT=SBML_DOT__peg_._288

21. D-glucose 1-epimerase (rxn01171_c), EC 5.1.3.3
   D-Glucose <-> beta-D-Glucose  (cytosol)
   Genes: 1606__SBML_DOT=SBML_DOT__peg_._1166